Allomuricauda_algicola (AuReMe/HoloInteract), a genome-scale metabolic model of Flagellimonas algicola: subsystems with one or two reactions (part 4 of 4)

felinine and 3-methyl-3-sulfanylbutan-1-ol biosynthesis
1. RXN-15124
   2-aminoprop-2-enoate => 2-iminopropanoate  (cytosol)
2. RXN-15127
   2-iminopropanoate + H2O => pyruvate + ammonium  (cytosol)

glutathione-mediated detoxification I
1. RXN-15124
   2-aminoprop-2-enoate => 2-iminopropanoate  (cytosol)
2. RXN-15127
   2-iminopropanoate + H2O => pyruvate + ammonium  (cytosol)

L-cysteine degradation II
1. RXN-15124
   2-aminoprop-2-enoate => 2-iminopropanoate  (cytosol)
2. RXN-15127
   2-iminopropanoate + H2O => pyruvate + ammonium  (cytosol)

L-serine degradation
1. RXN-15124
   2-aminoprop-2-enoate => 2-iminopropanoate  (cytosol)
2. RXN-15127
   2-iminopropanoate + H2O => pyruvate + ammonium  (cytosol)

L-tryptophan degradation II (via pyruvate)
1. RXN-15124
   2-aminoprop-2-enoate => 2-iminopropanoate  (cytosol)
2. RXN-15127
   2-iminopropanoate + H2O => pyruvate + ammonium  (cytosol)

D-serine degradation
1. RXN-15124
   2-aminoprop-2-enoate => 2-iminopropanoate  (cytosol)
2. RXN-15127
   2-iminopropanoate + H2O => pyruvate + ammonium  (cytosol)

gliotoxin biosynthesis
1. membrane dipeptidase
   3-benzyl-3,6 -bis(cysteinylglycine)- 6-(hydroxymethyl)-diketopiperazine + 2 H2O => 3-benzyl-3,6 -bis(cysteinyl)- 6-(hydroxymethyl)-diketopiperazine + 2 glycine  (cytosol)
   Genes: (FGG15_RS02460) or (FGG15_RS04395)

diacylglycerol and triacylglycerol biosynthesis
1. 1-acyl-sn-glycerol-3-phosphate acyltransferase
   an acyl-CoA + a 2-lysophosphatidate => a phosphatidate + CoA  (cytosol)
   Genes: FGG15_RS00500

L-cysteine biosynthesis II (tRNA-dependent)
1. alternative ribosome rescue aminoacyl-tRNA hydrolase ArfB
   an L-cysteinyl-[tRNACys] + H2O => L-cysteine + a tRNACys + H+  (cytosol)
   Genes: (FGG15_RS13490) or (FGG15_RS17075) or (FGG15_RS10850)

dimethyl sulfide biosynthesis from methionine
1. isoprenylcysteine carboxylmethyltransferase family protein
   S-adenosyl-L-methionine + methanethiol => S-adenosyl-L-homocysteine + dimethyl sulfide + H+  (cytosol)
   Genes: FGG15_RS04820

lupulone and humulone biosynthesis
1. acetate--CoA ligase
   ATP + 3-methylbutanoate + CoA => diphosphate + AMP + 3-methylbutanoyl-CoA  (cytosol)
   Genes: FGG15_RS01455

colupulone and cohumulone biosynthesis
1. acetate--CoA ligase
   ATP + isobutanoate + CoA => diphosphate + AMP + isobutanoyl-CoA  (cytosol)
   Genes: FGG15_RS01455

adlupulone and adhumulone biosynthesis
1. acetate--CoA ligase
   ATP + 2-methylbutanoate + CoA => diphosphate + AMP + (2S)-2-methylbutanoyl-CoA  (cytosol)
   Genes: FGG15_RS01455

phosphatidylinositol mannoside biosynthesis
1. polyprenol monophosphomannose synthase
   trans,octacis-decaprenyl phosphate + GDP-α-D-mannose => trans,octacis-decaprenylphospho-β-D-mannose + GDP  (cytosol)
   Genes: FGG15_RS14820

protein SAMPylation and SAMP-mediated thiolation
1. tRNA 2-thiouridine(34) synthase MnmA
   a thiocarboxylated [SAMP] C-terminal glycine + a uridine34 in tRNA + ATP + H2O => a [SAMP] C-terminal glycine + a 2-thiouridine34 in tRNA + AMP + diphosphate + 2 H+  (cytosol)
   Genes: FGG15_RS00180

thiosulfate oxidation III (multienzyme complex)
1. cytochrome c
   a [SoxY protein]-S-disulfanyl-L-cysteine + 3 H2O + 6 an oxidized c-type cytochrome => a [SoxY protein]-S-sulfosulfanyl-L-cysteine + 6 a reduced c-type cytochrome + 6 H+  (cytosol)
   Genes: (FGG15_RS18985) or (FGG15_RS14015) or (FGG15_RS09170) or (FGG15_RS00910)

formaldehyde oxidation V (bacillithiol-dependent)
1. RXN-18813
   formaldehyde + bacillithiol => S-(hydroxymethyl)bacillithiol  (cytosol)

firefly bioluminescence
1. acyl-CoA thioesterase
   D-firefly luciferyl-CoA + H2O => D-firefly luciferin + CoA + H+  (cytosol)
   Genes: (FGG15_RS04960) or (FGG15_RS04330) or (FGG15_RS19995) or (FGG15_RS12525)

cobalamin salvage (eukaryotic)
1. RXN-19334
   2 cob(II)alamin-[corrinoid adenosyltranferase] + a [reduced flavoprotein] => 2 H+ + 2 cob(I)alamin-[corrinoid adenosyltranferase] + an [oxidized flavoprotein]  (cytosol)

adenosylcobalamin salvage from cobalamin
1. RXN-19334
   2 cob(II)alamin-[corrinoid adenosyltranferase] + a [reduced flavoprotein] => 2 H+ + 2 cob(I)alamin-[corrinoid adenosyltranferase] + an [oxidized flavoprotein]  (cytosol)
2. RXN-19341
   2 cob(I)alamin + an [oxidized flavoprotein] + 2 H+ => 2 cob(II)alamin + a [reduced flavoprotein]  (cytosol)

xyloglucan degradation II (exoglucanase)
1. alpha-L-fucosidase
   XXFG xyloglucan oligosaccharide + H2O => XXLG xyloglucan oligosaccharide + L-fucopyranose  (cytosol)
   Genes: (FGG15_RS10535) or (FGG15_RS10410) or (FGG15_RS09695) or (FGG15_RS17740)
2. alpha-L-fucosidase
   XLFG xyloglucan oligosaccharide + H2O => XLLG xyloglucan oligosaccharide + L-fucopyranose  (cytosol)
   Genes: (FGG15_RS10535) or (FGG15_RS10410) or (FGG15_RS09695) or (FGG15_RS17740)

petrobactin biosynthesis
1. holo-[acyl-carrier-protein] synthase
   an apo-[aryl-carrier protein] + CoA => adenosine 3',5'-bisphosphate + a holo-[aryl-carrier protein] + H+  (cytosol)
   Genes: (FGG15_RS11490) or (FGG15_RS14585)

demethylmenaquinol-4 biosynthesis
1. 1,4-dihydroxy-2-naphthoate polyprenyltransferase
   geranylgeranyl diphosphate + 1,4-dihydroxy-2-naphthoate + H+ => CO2 + demethylmenaquinol-4 + diphosphate  (cytosol)
   Genes: FGG15_RS01755

ophthalmate biosynthesis
1. glutathione synthase
   glycine + γ-L-glutamyl-(S)-2-aminobutanoate + ATP => ophthalmate + ADP + phosphate + H+  (cytosol)
   Genes: FGG15_RS03570

bryostatin biosynthesis
1. ACP S-malonyltransferase
   malonyl-CoA + a holo [BryU acyl-carrier protein] => CoA + a malonyl-[BryU acyl-carrier protein]  (cytosol)
   Genes: (FGG15_RS02930) or (FGG15_RS08925)
2. ACP S-malonyltransferase
   malonyl-CoA + a holo [BryP acyl-carrier protein] => a malonyl-[BryP acyl-carrier protein] + CoA  (cytosol)
   Genes: (FGG15_RS02930) or (FGG15_RS08925)

pederin biosynthesis
1. ACP S-malonyltransferase
   malonyl-CoA + a holo [PedD acyl-carrier protein] => CoA + a malonyl-[PedD acyl-carrier protein]  (cytosol)
   Genes: (FGG15_RS02930) or (FGG15_RS08925)
2. ACP S-malonyltransferase
   malonyl-CoA + a holo [PedN acyl-carrier protein] => CoA + a malonyl[PedN acyl-carrier protein]  (cytosol)
   Genes: (FGG15_RS02930) or (FGG15_RS08925)

ceramide degradation by alpha-oxidation
1. ceramidase
   a (2'R)-2'-hydroxy-phytoceramide + H2O => a phytosphingosine + a (2R)-2-hydroxy even numbered straight chain 2,3,4-saturated fatty acid  (cytosol)
   Genes: FGG15_RS13780

chlorpyrifos degradation
1. phosphotriesterase
   chlorpyrifos + H2O => 3,5,6-trichloropyridine-2-ol + diethylthiophosphate + H+  (cytosol)
   Genes: FGG15_RS10365

arsenite methylation (bacterial)
1. RXN-21019
   arsenous acid + 3 glutathione => arsenic triglutathione + 3 H2O  (cytosol)

arsenate detoxification I
1. arsenate reductase (glutaredoxin)
   arsenate + glutathione + a reduced glutaredoxin + 2 H+ => arsenous acid + a [glutaredoxin]-glutathione disulfide + H2O  (cytosol)
   Genes: (FGG15_RS10955) or (FGG15_RS01845)
2. RXN-21019
   arsenous acid + 3 glutathione => arsenic triglutathione + 3 H2O  (cytosol)

succinate to chytochrome c oxidase via cytochrome c6
1. cytochrome-c oxidase
   dioxygen [cytosol] + 4 a reduced cytochrome c6 [cytosol] + 8 H+ [cytosol] => 4 H+ [extracellular] + 4 an oxidized cytochrome c6 [cytosol] + 2 H2O [cytosol]
   Genes: (FGG15_RS09050) or (FGG15_RS09055) or (FGG15_RS09560) or (FGG15_RS00915) or (FGG15_RS09155)
2. succinate dehydrogenase cytochrome b subunit
   succinate [extracellular] + a plastoquinone [cytosol] => fumarate [extracellular] + a plastoquinol [cytosol]
   Genes: FGG15_RS12360

cytidylyl molybdenum cofactor sulfurylation
1. cysteine desulfurase
   L-cysteine + a [cytidylyl molybdenum cofactor chaperone]-cytidylyl molybdenum cofactor + a reduced two electron carrier => L-alanine + a [cytidylyl molybdenum cofactor chaperone]-cytidylyl molybdenum cofactor (sulfo-dioxo) + H2O + an oxidized electron carrier  (cytosol)
   Genes: FGG15_RS12250

bis(guanylyl molybdopterin) cofactor sulfurylation
1. cysteine desulfurase
   L-cysteine + a [bis(guanylyl molybdopterin) cofactor chaperone]-L-cysteine => L-alanine + a [bis(guanylyl molybdopterin) cofactor chaperone]-S-sulfanyl-L-cysteine  (cytosol)
   Genes: FGG15_RS12250

S-(2-succinyl)-L-cysteine degradation
1. RXN-22606
   L-cysteine + fumarate => S-(2-succinyl)-L-cysteine  (cytosol)

beta-alanine degradation II
1. malonate-semialdehyde dehydrogenase (acetylating)
   3-oxopropanoate + CoA + NAD+ => acetyl-CoA + CO2 + NADH  (cytosol)
   Genes: FGG15_RS07425

propanoyl-CoA degradation II
1. malonate-semialdehyde dehydrogenase (acetylating)
   3-oxopropanoate + CoA + NAD+ => acetyl-CoA + CO2 + NADH  (cytosol)
   Genes: FGG15_RS07425

beta-alanine degradation I
1. malonate-semialdehyde dehydrogenase (acetylating)
   3-oxopropanoate + CoA + NAD+ => acetyl-CoA + CO2 + NADH  (cytosol)
   Genes: FGG15_RS07425

formaldehyde oxidation II (glutathione-dependent)
1. S-(hydroxymethyl)glutathione synthase
   formaldehyde + glutathione => S-(hydroxymethyl)glutathione  (cytosol)

NAD salvage pathway III (to nicotinamide riboside)
1. 5'-nucleotidase
   β-nicotinamide D-ribonucleotide + H2O => 1-(β-D ribofuranosyl)nicotinamide + phosphate  (cytosol)
   Genes: (FGG15_RS08620) or (FGG15_RS04535)

UDP-beta-L-arabinose biosynthesis II (from beta-L-arabinose)
1. sugar phosphate nucleotidyltransferase
   H+ + β-L-arabinose 1-phosphate + UTP <=> UDP-β-L-arabinopyranose + diphosphate  (cytosol)
   Genes: (FGG15_RS05645) or (FGG15_RS12550)

guanosine nucleotides degradation III
1. 5'-nucleotidase
   GMP + H2O => guanosine + phosphate  (cytosol)
   Genes: (FGG15_RS08620) or (FGG15_RS04535)
2. purine-nucleoside phosphorylase
   guanosine + phosphate <=> guanine + α-D-ribose-1-phosphate  (cytosol)
   Genes: FGG15_RS15245

guanosine nucleotides degradation I
1. 5'-nucleotidase
   GMP + H2O => guanosine + phosphate  (cytosol)
   Genes: (FGG15_RS08620) or (FGG15_RS04535)

guanosine nucleotides degradation II
1. 5'-nucleotidase
   GMP + H2O => guanosine + phosphate  (cytosol)
   Genes: (FGG15_RS08620) or (FGG15_RS04535)

glycogen biosynthesis II (from UDP-D-Glucose)
1. glycogen/starch synthase
   UDP-α-D-glucose + a glucosylated glycogenin => a glucosylated glycogenin + UDP  (cytosol)
   Genes: (FGG15_RS08385) or (FGG15_RS14355)
2. 1,4-alpha-glucan branching enzyme
   a glucosylated glycogenin => a glycogen  (cytosol)
   Genes: FGG15_RS00320

sucrose degradation V (sucrose alpha-glucosidase)
1. class II fructose-bisphosphate aldolase
   β-D-fructofuranose 1-phosphate <=> glycerone phosphate + D-glyceraldehyde  (cytosol)
   Genes: FGG15_RS16745
2. triose-phosphate isomerase
   D-glyceraldehyde 3-phosphate <=> glycerone phosphate  (cytosol)
   Genes: FGG15_RS07505

3-hydroxy-4-methyl-anthranilate biosynthesis II
1. tryptophan 2,3-dioxygenase
   L-tryptophan + dioxygen => N-Formyl-L-kynurenine  (cytosol)
   Genes: FGG15_RS14130

3-hydroxy-4-methyl-anthranilate biosynthesis I
1. tryptophan 2,3-dioxygenase
   L-tryptophan + dioxygen => N-Formyl-L-kynurenine  (cytosol)
   Genes: FGG15_RS14130

methyl parathion degradation
1. phosphotriesterase
   methyl parathion + H2O => dimethylthiophosphate + 4-nitrophenol + 2 H+  (cytosol)
   Genes: FGG15_RS10365

paraoxon degradation
1. phosphotriesterase
   paraoxon + H2O => diethylphosphate + 4-nitrophenol + 2 H+  (cytosol)
   Genes: FGG15_RS10365

diethylphosphate degradation
1. alkaline phosphatase
   ethylphosphate + H2O => phosphate + ethanol  (cytosol)
   Genes: (FGG15_RS00850) or (FGG15_RS08775) or (FGG15_RS07390) or (FGG15_RS06015)

(Z)-phenylmethanethial S-oxide biosynthesis
1. 2-Aminoacrylate aminohydrolase
   2-aminoprop-2-enoate + H2O => pyruvate + ammonium  (cytosol)

propanethial S-oxide biosynthesis
1. 2-Aminoacrylate aminohydrolase
   2-aminoprop-2-enoate + H2O => pyruvate + ammonium  (cytosol)

methiin metabolism
1. 2-Aminoacrylate aminohydrolase
   2-aminoprop-2-enoate + H2O => pyruvate + ammonium  (cytosol)

ethiin metabolism
1. 2-Aminoacrylate aminohydrolase
   2-aminoprop-2-enoate + H2O => pyruvate + ammonium  (cytosol)

alliin metabolism
1. 2-Aminoacrylate aminohydrolase
   2-aminoprop-2-enoate + H2O => pyruvate + ammonium  (cytosol)

peptidoglycan biosynthesis II (staphylococci)
1. phospho-N-acetylmuramoyl-pentapeptide- transferase
   UDP-N-acetyl-α-D-muramoyl-L-alanyl-γ-D-glutamyl-L-lysyl-D-alanyl-D-alanine + di-trans,octa-cis-undecaprenyl phosphate <=> Und-PP-Mur2Ac-L-Ala-γ-D-Glu-L-Lys-D-Ala-D-Ala + UMP  (cytosol)
   Genes: FGG15_RS16930
2. undecaprenyldiphospho-muramoylpentapeptide beta-N-acetylglucosaminyltransferase
   Und-PP-Mur2Ac-L-Ala-γ-D-Glu-L-Lys-D-Ala-D-Ala + UDP-N-acetyl-α-D-glucosamine => H+ + Und-PP-β-D-GlcNAc-(1->4)-MurNAc-L-Ala-γ-D-Glu-L-Lys-D-Ala-D-Ala + UDP  (cytosol)
   Genes: FGG15_RS16915

peptidoglycan biosynthesis IV (Enterococcus faecium)
1. phospho-N-acetylmuramoyl-pentapeptide- transferase
   UDP-N-acetyl-α-D-muramoyl-L-alanyl-γ-D-glutamyl-L-lysyl-D-alanyl-D-alanine + di-trans,octa-cis-undecaprenyl phosphate <=> Und-PP-Mur2Ac-L-Ala-γ-D-Glu-L-Lys-D-Ala-D-Ala + UMP  (cytosol)
   Genes: FGG15_RS16930
2. undecaprenyldiphospho-muramoylpentapeptide beta-N-acetylglucosaminyltransferase
   Und-PP-Mur2Ac-L-Ala-γ-D-Glu-L-Lys-D-Ala-D-Ala + UDP-N-acetyl-α-D-glucosamine => H+ + Und-PP-β-D-GlcNAc-(1->4)-MurNAc-L-Ala-γ-D-Glu-L-Lys-D-Ala-D-Ala + UDP  (cytosol)
   Genes: FGG15_RS16915

di-trans,poly-cis-undecaprenyl phosphate biosynthesis
1. isoprenyl transferase
   (2E,6E)-farnesyl diphosphate + 8 3-methylbut-3-en-1-yl diphosphate => di-trans,octa-cis-undecaprenyl diphosphate + 8 diphosphate  (cytosol)
   Genes: FGG15_RS17545
2. undecaprenyl-diphosphate phosphatase
   di-trans,octa-cis-undecaprenyl diphosphate + H2O => H+ + di-trans,octa-cis-undecaprenyl phosphate + phosphate  (cytosol)
   Genes: FGG15_RS14740

menaquinol-7 biosynthesis
1. 1,4-dihydroxy-2-naphthoate polyprenyltransferase
   H+ + all-trans-heptaprenyl diphosphate + 1,4-dihydroxy-2-naphthoate => demethylmenaquinol-7 + diphosphate + CO2  (cytosol)
   Genes: FGG15_RS01755
2. bifunctional demethylmenaquinone methyltransferase/2-methoxy-6-polyprenyl-1,4-benzoquinol methylase UbiE
   S-adenosyl-L-methionine + demethylmenaquinol-7 => menaquinol-7 + S-adenosyl-L-homocysteine + H+  (cytosol)
   Genes: FGG15_RS16725

demethylmenaquinol-9 biosynthesis
1. 1,4-dihydroxy-2-naphthoate polyprenyltransferase
   all-trans-nonaprenyl diphosphate + 1,4-dihydroxy-2-naphthoate + H+ => CO2 + demethylmenaquinol-9 + diphosphate  (cytosol)
   Genes: FGG15_RS01755

menaquinol-9 biosynthesis
1. bifunctional demethylmenaquinone methyltransferase/2-methoxy-6-polyprenyl-1,4-benzoquinol methylase UbiE
   S-adenosyl-L-methionine + demethylmenaquinol-9 => menaquinol-9 + S-adenosyl-L-homocysteine + H+  (cytosol)
   Genes: FGG15_RS16725

demethylmenaquinol-6 biosynthesis I
1. 1,4-dihydroxy-2-naphthoate polyprenyltransferase
   H+ + all-trans-hexaprenyl diphosphate + 1,4-dihydroxy-2-naphthoate => demethylmenaquinol-6 + diphosphate + CO2  (cytosol)
   Genes: FGG15_RS01755

menaquinol-6 biosynthesis
1. bifunctional demethylmenaquinone methyltransferase/2-methoxy-6-polyprenyl-1,4-benzoquinol methylase UbiE
   S-adenosyl-L-methionine + demethylmenaquinol-6 => menaquinol-6 + S-adenosyl-L-homocysteine + H+  (cytosol)
   Genes: FGG15_RS16725

menaquinol-10 biosynthesis
1. 1,4-dihydroxy-2-naphthoate polyprenyltransferase
   all-trans-decaprenyl diphosphate + 1,4-dihydroxy-2-naphthoate + H+ => demethylmenaquinol-10 + diphosphate + CO2  (cytosol)
   Genes: FGG15_RS01755
2. bifunctional demethylmenaquinone methyltransferase/2-methoxy-6-polyprenyl-1,4-benzoquinol methylase UbiE
   S-adenosyl-L-methionine + demethylmenaquinol-10 => H+ + menaquinol-10 + S-adenosyl-L-homocysteine  (cytosol)
   Genes: FGG15_RS16725

menaquinol-11 biosynthesis
1. 1,4-dihydroxy-2-naphthoate polyprenyltransferase
   all-trans-undecaprenyl diphosphate + 1,4-dihydroxy-2-naphthoate + H+ => demethylmenaquinol-11 + diphosphate + CO2  (cytosol)
   Genes: FGG15_RS01755
2. bifunctional demethylmenaquinone methyltransferase/2-methoxy-6-polyprenyl-1,4-benzoquinol methylase UbiE
   demethylmenaquinol-11 + S-adenosyl-L-methionine => menaquinol-11 + S-adenosyl-L-homocysteine + H+  (cytosol)
   Genes: FGG15_RS16725

menaquinol-12 biosynthesis
1. 1,4-dihydroxy-2-naphthoate polyprenyltransferase
   all-trans-dodecaprenyl diphosphate + 1,4-dihydroxy-2-naphthoate + H+ => demethylmenaquinol-12 + diphosphate + CO2  (cytosol)
   Genes: FGG15_RS01755

menaquinol-13 biosynthesis
1. 1,4-dihydroxy-2-naphthoate polyprenyltransferase
   all-trans-tridecaprenyl diphosphate + 1,4-dihydroxy-2-naphthoate + H+ => demethylmenaquinol-13 + diphosphate + CO2  (cytosol)
   Genes: FGG15_RS01755

arsenic detoxification (plants)
1. arsenate reductase (glutaredoxin)
   arsenate + glutathione + a reduced glutaredoxin + 2 H+ => arsenous acid + a [glutaredoxin]-glutathione disulfide + H2O  (cytosol)
   Genes: (FGG15_RS10955) or (FGG15_RS01845)

arsenate detoxification III
1. arsenate reductase (glutaredoxin)
   arsenate + glutathione + a reduced glutaredoxin + 2 H+ => arsenous acid + a [glutaredoxin]-glutathione disulfide + H2O  (cytosol)
   Genes: (FGG15_RS10955) or (FGG15_RS01845)

acrylate degradation
1. malonate-semialdehyde dehydrogenase (acetylating)
   3-oxopropanoate + CoA + NAD(P)+ => acetyl-CoA + CO2 + NAD(P)H  (cytosol)
   Genes: FGG15_RS07425

CMP-N-acetylneuraminate biosynthesis I (eukaryotes)
1. acylneuraminate cytidylyltransferase
   N-acetyl-β-neuraminate + CTP => CMP-N-acetyl-β-neuraminate + diphosphate  (cytosol)
   Genes: FGG15_RS06515

phytate degradation I
1. 3-phytase
   H2O + phytate => D-myo-inositol (1,2,4,5,6)-pentakisphosphate + phosphate  (cytosol)
   Genes: FGG15_RS14545

pyruvate decarboxylation to acetyl CoA
1. dihydrolipoyl dehydrogenase
   a [pyruvate dehydrogenase E2 protein] N6-dihydrolipoyl-L-lysine + NAD+ => a [pyruvate dehydrogenase E2 protein] N6-lipoyl-L-lysine + NADH + H+  (cytosol)
   Genes: (FGG15_RS03990) or (FGG15_RS00295)
2. pyruvate dehydrogenase (acetyl-transferring)
   pyruvate + a [pyruvate dehydrogenase E2 protein] N6-lipoyl-L-lysine + H+ => a [pyruvate dehydrogenase E2 protein] N6-S-acetyldihydrolipoyl-L-lysine + CO2  (cytosol)
   Genes: (FGG15_RS17320) or (FGG15_RS08840)

L-selenocysteine biosynthesis II (archaea and eukaryotes)
1. serine--tRNA ligase
   a tRNAsec + ATP + L-serine => an L-seryl-[tRNAsec] + diphosphate + AMP  (cytosol)
   Genes: FGG15_RS10875

L-selenocysteine biosynthesis I (bacteria)
1. serine--tRNA ligase
   a tRNAsec + ATP + L-serine => an L-seryl-[tRNAsec] + diphosphate + AMP  (cytosol)
   Genes: FGG15_RS10875

pyruvate fermentation to acetate VIII
1. aldehyde dehydrogenase (NADP(+))
   acetaldehyde + NADP+ + H2O => acetate + NADPH + 2 H+  (cytosol)
   Genes: FGG15_RS16880

candicidin biosynthesis
1. acetyl-CoA carboxylase, carboxyltransferase subunit beta
   acetyl-CoA + a [carboxyl-carrier protein dimer]-N6-carboxybiotinyl-L-lysine => malonyl-CoA + a [biotin carboxyl-carrier-protein dimer]-N6-biotinyl-L-lysine  (cytosol)
   Genes: FGG15_RS16750

guanine and guanosine salvage
1. purine-nucleoside phosphorylase
   guanosine + phosphate <=> guanine + α-D-ribose-1-phosphate  (cytosol)
   Genes: FGG15_RS15245

allantoin degradation IV (anaerobic)
1. cyanase
   carbamate + 2 H+ => CO2 + ammonium  (cytosol)

cyanuric acid degradation II
1. cyanase
   carbamate + 2 H+ => CO2 + ammonium  (cytosol)

L-citrulline degradation
1. cyanase
   carbamate + 2 H+ => CO2 + ammonium  (cytosol)

cyanate degradation
1. cyanase
   carbamate + 2 H+ => CO2 + ammonium  (cytosol)
2. carbonate dehydratase
   hydrogencarbonate + H+ <=> CO2 + H2O  (cytosol)
   Genes: FGG15_RS13790

cyanuric acid degradation I
1. cyanase
   carbamate + 2 H+ => CO2 + ammonium  (cytosol)

uracil degradation III
1. cyanase
   carbamate + 2 H+ => CO2 + ammonium  (cytosol)

urea degradation I
1. cyanase
   carbamate + 2 H+ => CO2 + ammonium  (cytosol)

L-rhamnose degradation I
1. L-rhamnose mutarotase
   α-L-rhamnopyranose => β-L-rhamnopyranose  (cytosol)
   Genes: (FGG15_RS07020) or (FGG15_RS19040) or (FGG15_RS10465)

glutarate degradation
1. L-2-hydroxyglutarate oxidase
   (S)-2-hydroxyglutarate + dioxygen => 2-oxoglutarate + hydrogen peroxide  (cytosol)
   Genes: FGG15_RS12735

oleate beta-oxidation (thioesterase-dependent, yeast)
1. acyl-CoA thioesterase
   (3E,5Z)-tetradeca-3,5-dienoyl-CoA + H2O => H+ + (3E,5Z)-tetradeca-3,5-dienoate + CoA  (cytosol)
   Genes: (FGG15_RS04330) or (FGG15_RS04960) or (FGG15_RS12525)

pseudouridine degradation
1. pseudouridylate synthase
   D-ribofuranose 5-phosphate + uracil <=> H2O + pseudouridine 5'-phosphate  (cytosol)
   Genes: FGG15_RS14735

cis-zeatin biosynthesis
1. tRNA (adenosine(37)-N6)-dimethylallyltransferase MiaA
   prenyl diphosphate + an adenosine37 in tRNA => N6-(3-methylbut-2-en-1-yl)-adenosine37 in tRNA + diphosphate  (cytosol)
   Genes: FGG15_RS04460

nitrate reduction V (assimilatory)
1. nitrite reductase [NAD(P)H]
   nitrite + 3 NAD(P)H + 5 H+ => ammonium + 3 NAD(P)+ + 2 H2O  (cytosol)
   Genes: (FGG15_RS09735) or (FGG15_RS09730)

tRNA-uridine 2-thiolation (yeast mitochondria)
1. tRNA uridine-5-carboxymethylaminomethyl(34) synthesis enzyme MnmG
   a uridine34 in tRNA + GTP + a 5,10-methylenetetrahydrofolate + an oxidized electron carrier + glycine + H2O => a 5-carboxymethylaminomethyluridine34 in tRNA + GDP + phosphate + a 7,8-dihydrofolate + 2 H+ + a reduced two electron carrier  (cytosol)
   Genes: (FGG15_RS12875) or (FGG15_RS01390)

N-acetylneuraminate and N-acetylmannosamine degradation I
1. dihydrodipicolinate synthase family protein
   aceneuramate => N-Acetyl-D-mannosamine + pyruvate  (cytosol)
   Genes: (FGG15_RS18025) or (FGG15_RS01695)

N-acetylneuraminate and N-acetylmannosamine degradation II
1. dihydrodipicolinate synthase family protein
   aceneuramate => N-Acetyl-D-mannosamine + pyruvate  (cytosol)
   Genes: (FGG15_RS18025) or (FGG15_RS01695)

lipoate biosynthesis and incorporation I
1. lipoyl(octanoyl) transferase LipB
   an octanoyl-[acp] + a [lipoyl-carrier protein]-L-lysine => a [lipoyl-carrier protein] N6-octanoyl-L-lysine + a soluble [acyl-carrier protein] + H+  (cytosol)
   Genes: FGG15_RS16405
2. lipoyl synthase
   2 S-adenosyl-L-methionine + a [lipoyl-carrier protein] N6-octanoyl-L-lysine + an [Fe-S] cluster scaffold protein carrying a [4Fe-4S]+2 cluster + 6 H+ + 2 a reduced ferredoxin [iron-sulfur] cluster => a [lipoyl-carrier protein]-N6-[(R)-dihydrolipoyl]-L-lysine + 2 5'-deoxyadenosine + 2 L-methionine + an [Fe-S] cluster scaffold protein + 2 S2- + 4 Fe2+ + 2 an oxidized ferredoxin [iron-sulfur] cluster  (cytosol)
   Genes: FGG15_RS19495

lipoate biosynthesis and incorporation II
1. lipoyl synthase
   2 S-adenosyl-L-methionine + a [lipoyl-carrier protein] N6-octanoyl-L-lysine + an [Fe-S] cluster scaffold protein carrying a [4Fe-4S]+2 cluster + 6 H+ + 2 a reduced ferredoxin [iron-sulfur] cluster => a [lipoyl-carrier protein]-N6-[(R)-dihydrolipoyl]-L-lysine + 2 5'-deoxyadenosine + 2 L-methionine + an [Fe-S] cluster scaffold protein + 2 S2- + 4 Fe2+ + 2 an oxidized ferredoxin [iron-sulfur] cluster  (cytosol)
   Genes: FGG15_RS19495

mycobactin biosynthesis
1. ACP S-malonyltransferase
   an [MbtD non-ribosomal peptide synthase] + malonyl-CoA => CoA + a malonyl-[MbtD non-ribosomal peptide synthase]  (cytosol)
   Genes: (FGG15_RS02930) or (FGG15_RS08925)

methylsalicylate degradation
1. acibenzolar-S-methyl esterase
   acibenzolar-S-methyl + H2O => acibenzolar + methanol  (cytosol)
   Genes: FGG15_RS12070
2. carboxylic ester hydrolase
   methylsalicylate + H2O => H+ + salicylate + methanol  (cytosol)
   Genes: FGG15_RS12070

actinorhodin biosynthesis
1. aldo/keto reductase
   a 3,5,7,9,11,13,15-hepta-oxo-hexadecanoyl-[PKS-acp] + NADPH + H+ => 9-hydroxy-3,5,7,11,13,15-hexaoxohexadecanoyl-[PKS-acp] + NADP+  (cytosol)
   Genes: (FGG15_RS13850) or (FGG15_RS04005) or (FGG15_RS12530) or (FGG15_RS10370)

succinate to plastoquinol oxidase
1. succinate dehydrogenase cytochrome b subunit
   succinate [extracellular] + a plastoquinone [cytosol] => fumarate [extracellular] + a plastoquinol [cytosol]
   Genes: FGG15_RS12360

succinate to cytochrome c oxidase via plastocyanin
1. succinate dehydrogenase cytochrome b subunit
   succinate [extracellular] + a plastoquinone [cytosol] => fumarate [extracellular] + a plastoquinol [cytosol]
   Genes: FGG15_RS12360
2. cytochrome-c oxidase
   4 a reduced plastocyanin [cytosol] + dioxygen [extracellular] + 8 H+ [extracellular] => 4 H+ [cytosol] + 4 an oxidized plastocyanin [cytosol] + 2 H2O [extracellular]
   Genes: (FGG15_RS09050) or (FGG15_RS09055) or (FGG15_RS09560) or (FGG15_RS00915) or (FGG15_RS09155)

leukotriene biosynthesis
1. gamma-glutamyltransferase
   leukotriene C4 + a proteinogenic amino acid => an α-(γ-L-glutamyl)-L-amino acid + leukotriene D4  (cytosol)
   Genes: (FGG15_RS04140) or (FGG15_RS03640)
2. LTD4 dipeptidase
   leukotriene D4 + H2O => glycine + leukotriene E4  (cytosol)
   Genes: (FGG15_RS02460) or (FGG15_RS04395)

indole-3-acetate biosynthesis III (bacteria)
1. amidase
   (indol-3-yl)acetamide + H2O => (indol-3-yl)acetate + ammonium  (cytosol)
   Genes: (FGG15_RS05770) or (FGG15_RS16185)

indole-3-acetate biosynthesis II
1. amidase
   (indol-3-yl)acetamide + H2O => (indol-3-yl)acetate + ammonium  (cytosol)
   Genes: (FGG15_RS05770) or (FGG15_RS16185)

indole-3-acetate biosynthesis IV (bacteria)
1. amidase
   (indol-3-yl)acetamide + H2O => (indol-3-yl)acetate + ammonium  (cytosol)
   Genes: (FGG15_RS05770) or (FGG15_RS16185)

superpathway of methylsalicylate metabolism
1. carboxylic ester hydrolase
   methylsalicylate + H2O => H+ + salicylate + methanol  (cytosol)
   Genes: FGG15_RS12070

2'-deoxymugineic acid phytosiderophore biosynthesis
1. methionine adenosyltransferase
   ATP + L-methionine + H2O => S-adenosyl-L-methionine + phosphate + diphosphate  (cytosol)
   Genes: FGG15_RS17285

ethylene biosynthesis I (plants)
1. methionine adenosyltransferase
   ATP + L-methionine + H2O => S-adenosyl-L-methionine + phosphate + diphosphate  (cytosol)
   Genes: FGG15_RS17285

S-adenosyl-L-methionine biosynthesis
1. methionine adenosyltransferase
   ATP + L-methionine + H2O => S-adenosyl-L-methionine + phosphate + diphosphate  (cytosol)
   Genes: FGG15_RS17285

sedoheptulose bisphosphate bypass
1. class II fructose-bisphosphate aldolase
   D-sedoheptulose 1,7-bisphosphate <=> glycerone phosphate + D-erythrose 4-phosphate  (cytosol)
   Genes: FGG15_RS16745

N-3-oxalyl-L-2,3-diaminopropanoate biosynthesis
1. serine O-acetyltransferase
   L-serine + acetyl-CoA => O-acetyl-L-serine + CoA  (cytosol)
   Genes: FGG15_RS02435

D-cycloserine biosynthesis
1. serine O-acetyltransferase
   L-serine + acetyl-CoA => O-acetyl-L-serine + CoA  (cytosol)
   Genes: FGG15_RS02435

L-cysteine biosynthesis VI (reverse transsulfuration)
1. serine O-acetyltransferase
   L-serine + acetyl-CoA => O-acetyl-L-serine + CoA  (cytosol)
   Genes: FGG15_RS02435

L-cysteine biosynthesis VII (from S-sulfo-L-cysteine)
1. serine O-acetyltransferase
   L-serine + acetyl-CoA => O-acetyl-L-serine + CoA  (cytosol)
   Genes: FGG15_RS02435

indolmycin biosynthesis
1. L-glutamate 5-semialdehyde dehydratase (spontaneous)
   H+ + H2O + (S)-1-pyrroline-5-carboxylate <=> L-glutamate-5-semialdehyde  (cytosol)

pyruvate fermentation to acetate VI
1. succinate--CoA ligase subunit alpha
   succinate + CoA + ATP <=> succinyl-CoA + ADP + phosphate  (cytosol)
   Genes: (FGG15_RS02330) or (FGG15_RS06590)

pyruvate fermentation to acetate V
1. succinate--CoA ligase subunit alpha
   succinate + CoA + ATP <=> succinyl-CoA + ADP + phosphate  (cytosol)
   Genes: (FGG15_RS02330) or (FGG15_RS06590)

4-aminobutanoate degradation IV
1. NAD-dependent succinate-semialdehyde dehydrogenase
   succinate semialdehyde + H2O + NAD+ => succinate + NADH + 2 H+  (cytosol)
   Genes: FGG15_RS07195

4-aminobutanoate degradation I
1. NAD-dependent succinate-semialdehyde dehydrogenase
   succinate semialdehyde + H2O + NAD+ => succinate + NADH + 2 H+  (cytosol)
   Genes: FGG15_RS07195

N-methylpyrrolidone degradation
1. NAD-dependent succinate-semialdehyde dehydrogenase
   succinate semialdehyde + H2O + NAD+ => succinate + NADH + 2 H+  (cytosol)
   Genes: FGG15_RS07195

PWY-8346
1. NAD-dependent succinate-semialdehyde dehydrogenase
   succinate semialdehyde + H2O + NAD+ => succinate + NADH + 2 H+  (cytosol)
   Genes: FGG15_RS07195

GABA shunt
1. NAD-dependent succinate-semialdehyde dehydrogenase
   succinate semialdehyde + H2O + NAD+ => succinate + NADH + 2 H+  (cytosol)
   Genes: FGG15_RS07195

assimilatory sulfate reduction III
1. sulfate adenylyltransferase subunit CysD
   ATP + H+ + sulfate <=> adenosine 5'-phosphosulfate + diphosphate  (cytosol)
   Genes: FGG15_RS01340

dissimilatory sulfate reduction I (to hydrogen sufide))
1. sulfate adenylyltransferase subunit CysD
   ATP + H+ + sulfate <=> adenosine 5'-phosphosulfate + diphosphate  (cytosol)
   Genes: FGG15_RS01340

sulfite oxidation III
1. sulfate adenylyltransferase subunit CysD
   ATP + H+ + sulfate <=> adenosine 5'-phosphosulfate + diphosphate  (cytosol)
   Genes: FGG15_RS01340

assimilatory sulfate reduction II
1. sulfate adenylyltransferase subunit CysD
   ATP + H+ + sulfate <=> adenosine 5'-phosphosulfate + diphosphate  (cytosol)
   Genes: FGG15_RS01340

thiamine salvage I
1. thiamine-phosphate kinase
   thiamine phosphate + ATP => thiamine diphosphate + ADP  (cytosol)
   Genes: FGG15_RS12285

thiamine salvage II
1. secondary thiamine-phosphate synthase enzyme YjbQ
   4-methyl-5-(2-phosphooxyethyl)thiazole + 4-amino-2-methyl-5-(diphosphooxymethyl)pyrimidine + H+ => thiamine phosphate + diphosphate  (cytosol)
   Genes: FGG15_RS18555
2. thiamine-phosphate kinase
   thiamine phosphate + ATP => thiamine diphosphate + ADP  (cytosol)
   Genes: FGG15_RS12285

thiamine diphosphate biosynthesis IV (eukaryotes)
1. secondary thiamine-phosphate synthase enzyme YjbQ
   4-methyl-5-(2-phosphooxyethyl)thiazole + 4-amino-2-methyl-5-(diphosphooxymethyl)pyrimidine + H+ => thiamine phosphate + diphosphate  (cytosol)
   Genes: FGG15_RS18555

thiamine salvage IV (yeast)
1. secondary thiamine-phosphate synthase enzyme YjbQ
   4-methyl-5-(2-phosphooxyethyl)thiazole + 4-amino-2-methyl-5-(diphosphooxymethyl)pyrimidine + H+ => thiamine phosphate + diphosphate  (cytosol)
   Genes: FGG15_RS18555

thiamine formation from pyrithiamine and oxythiamine (yeast)
1. secondary thiamine-phosphate synthase enzyme YjbQ
   4-methyl-5-(2-phosphooxyethyl)thiazole + 4-amino-2-methyl-5-(diphosphooxymethyl)pyrimidine + H+ => thiamine phosphate + diphosphate  (cytosol)
   Genes: FGG15_RS18555

acyl-CoA hydrolysis
1. acyl-CoA thioesterase
   a 2,3,4-saturated fatty acyl CoA + H2O => a 2,3,4-saturated fatty acid + CoA + H+  (cytosol)
   Genes: (FGG15_RS04960) or (FGG15_RS04330) or (FGG15_RS19995) or (FGG15_RS12525)

thioredoxin pathway
1. thioredoxin-disulfide reductase
   an oxidized thioredoxin + NADPH + H+ => a reduced thioredoxin + NADP+  (cytosol)
   Genes: FGG15_RS05595

L-threonine degradation V
1. serine/threonine dehydratase
   L-threonine => 2-oxobutanoate + ammonium  (cytosol)
   Genes: (FGG15_RS03845) or (FGG15_RS06970)

L-threonine degradation III (to methylglyoxal)
1. L-2-amino-3-oxobutanoate decarboxylation (spontaneous)
   L-2-amino-3-oxobutanoate + H+ => aminoacetone + CO2  (cytosol)

aminopropanol phosphate biosynthesis II
1. L-2-amino-3-oxobutanoate decarboxylation (spontaneous)
   L-2-amino-3-oxobutanoate + H+ => aminoacetone + CO2  (cytosol)

trehalose degradation II (cytosolic)
1. alpha,alpha-trehalase
   α,α-trehalose + H2O => β-D-glucopyranose + α-D-glucopyranose  (cytosol)
   Genes: (FGG15_RS02645) or (FGG15_RS15895)

trehalose biosynthesis I
1. bifunctional alpha,alpha-trehalose-phosphate synthase (UDP-forming)/trehalose-phosphatase
   UDP-α-D-glucose + D-glucopyranose 6-phosphate => α,α-trehalose 6-phosphate + UDP + H+  (cytosol)
   Genes: FGG15_RS05245
2. bifunctional alpha,alpha-trehalose-phosphate synthase (UDP-forming)/trehalose-phosphatase
   α,α-trehalose 6-phosphate + H2O => α,α-trehalose + phosphate  (cytosol)
   Genes: FGG15_RS05245

trehalose biosynthesis II
1. bifunctional alpha,alpha-trehalose-phosphate synthase (UDP-forming)/trehalose-phosphatase
   α,α-trehalose 6-phosphate + H2O => α,α-trehalose + phosphate  (cytosol)
   Genes: FGG15_RS05245

trehalose biosynthesis III
1. bifunctional alpha,alpha-trehalose-phosphate synthase (UDP-forming)/trehalose-phosphatase
   α,α-trehalose 6-phosphate + H2O => α,α-trehalose + phosphate  (cytosol)
   Genes: FGG15_RS05245

superpathway of UDP-glucose-derived O-antigen building blocks biosynthesis
1. UDP-glucose 4-epimerase GalE
   UDP-α-D-glucose <=> UDP-α-D-galactose  (cytosol)
   Genes: FGG15_RS09450

mycolyl-arabinogalactan-peptidoglycan complex biosynthesis
1. UDP-glucose 4-epimerase GalE
   UDP-α-D-glucose <=> UDP-α-D-galactose  (cytosol)
   Genes: FGG15_RS09450

colanic acid building blocks biosynthesis
1. UDP-glucose 4-epimerase GalE
   UDP-α-D-glucose <=> UDP-α-D-galactose  (cytosol)
   Genes: FGG15_RS09450

UDP-alpha-D-galactose biosynthesis
1. UDP-glucose 4-epimerase GalE
   UDP-α-D-glucose <=> UDP-α-D-galactose  (cytosol)
   Genes: FGG15_RS09450

pyrimidine nucleobases salvage I
1. uracil phosphoribosyltransferase
   5-phospho-α-D-ribose 1-diphosphate + uracil => diphosphate + UMP  (cytosol)
   Genes: (FGG15_RS00400) or (FGG15_RS12710)

heme b biosynthesis IV (Gram-positive bacteria)
1. uroporphyrinogen decarboxylase
   uroporphyrinogen-III + 4 H+ => coproporphyrinogen III + 4 CO2  (cytosol)
   Genes: FGG15_RS12130

xanthine and xanthosine salvage
1. purine-nucleoside phosphorylase
   xanthosine + phosphate <=> xanthine + α-D-ribose-1-phosphate  (cytosol)
   Genes: FGG15_RS15245

D-xylose degradation I
1. xylose isomerase
   α-D-xylopyranose <=> α-D-xylulofuranose  (cytosol)
   Genes: FGG15_RS01045